Organism: Sutterella wadsworthensis 3_1_45B
Category: Metabolic
Propagated by homology from PW002091

## Description
The degradation of of adenosine nucleotides starts with AMP reacting with water through a nucleoside monophosphate phosphatase results in the release of phosphate and a adenosine. Adenosine reacts with water and hydrogen ion through an adenosine deaminase resulting in the release of ammonium and a inosine. Inosine reacts with phosphate through a inosine phosphorylase resulting in the release of an alpha-D-ribose-1-phosphate and an hypoxanthine. Hypoxanthine reacts with a water molecule and a NAD molecule through an hypoxanthine hydroxylase resulting in the release of an hydrogen ion, an NADH and a xanthine. Xanthine in turn is degraded by reacting with a water molecule and a NAD through xanthine NAD oxidoreductase resulting in the release of NADH, a hydrogen ion and urate.

Pathway: Adenosine Nucleotides Degradation (PW527953)